One subsystem of 100053.8 (emmamglass/ProbioticsAndWomensHealth), a genome-scale metabolic model of Leptospira alexanderi: 28 reactions and 37 genes.
The model file names no subsystems; reactions are grouped by the subsystem or pathway that their identifiers have in BiGG, VMH, KEGG or MetaCyc, so a group may be only a fragment of its pathway.
The model names genes by KEGG entries, such as lwl:FHG68_00265. These are probably homologs, not this organism's own genes.

- Acetyl-CoA + L-Serine <=> CoA + O-Acetyl-L-serine in the cytosol. Serine Acetyltransferase (EC 2.3.1.30), encoded by lwl:FHG68_00265 or lic:LIC_12184.
- H2S + O-Acetyl-L-serine => Acetate + L-Cysteine in the cytosol. Cysteine Synthase (EC 2.5.1.47, 2.5.1.65), encoded by lmay:DPV73_13490 or lwl:FHG68_08845 or lwl:FHG68_08115.
- O-Acetyl-L-homoserine + L-Cysteine => Acetate + H+ + Cystathionine in the cytosol. O-Acetyl-L-Homoserine Succinate-Lyase (Adding Cysteine) (EC 2.5.1.48), encoded by lwl:FHG68_00480.
- L-Cysteine + O-Succinyl-L-homoserine => (2R)-2-azaniumyl-4-{[(2R)-2-azaniumyl-2-carboxylatoethyl]sulfanyl}butanoate + Succinate + H+ in the cytosol. O-Succinylhomoserine (Thiol)-Lyase (EC 2.5.1.48, 4.2.99.9), encoded by lwl:FHG68_00480.
- L-Glutamate + Mercaptopyruvate <=> 2-Oxoglutarate + L-Cysteine in the cytosol. CGT (EC 2.6.1.1, 2.6.1.3), encoded by kst:KSMBR1_2855 or pab:PAB1523 or lmay:DPV73_13640.
- 4-methylthio 2-oxobutyrate + L-Glutamate <=> 2-Oxoglutarate + L-Methionine in the cytosol. 2-keto-4-methylthiobutyrate transamination (EC 2.6.1.5, 2.6.1.57), encoded by atw:C0099_05020.
- L-Cysteate + 2-Oxoglutarate <=> L-Glutamate + 3-Sulfopyruvate in the cytosol. L-Cysteate:2-oxoglutarate aminotransferase (EC 2.6.1.1), encoded by kst:KSMBR1_2855 or pab:PAB1523 or lmay:DPV73_13640.
- 3-Sulfinoalanine + 2-Oxoglutarate <=> 3-Sulfinopyruvate + L-Glutamate in the cytosol. 3-Sulfino-L-Alanine:2-Oxoglutarate Aminotransferase (EC 2.6.1.1), encoded by kst:KSMBR1_2855 or pab:PAB1523 or lmay:DPV73_13640.
- (2R)-3-Sulfolactate + NAD <=> 3-Sulfopyruvate + NADH + H+ in the cytosol. (R)-2-hydroxyacid:NAD+ oxidoreductase (EC 1.1.1.272, 1.1.1.337), encoded by lmay:DPV73_13685.
- 5-Methyltetrahydrofolate + Homocysteine <=> L-Methionine + Tetrahydrofolate in the cytosol. 5-Methyltetrahydrofolate:L-homocysteine S-methyltransferase (EC 2.1.1.13), encoded by pls:VT03_00610 or lwl:FHG68_20015.
- H2O + ATP + L-Methionine => Phosphate + PPi + S-Adenosyl-L-methionine + H+ in the cytosol. Methionine Adenosyltransferase (EC 2.5.1.6), encoded by lwl:FHG68_12670 or lic:LIC_11354.
- DNA cytosine + S-Adenosyl-L-methionine <=> DNA 5-methylcytosine + S-Adenosyl-homocysteine + H+ in the cytosol. DNA (cytosine-5-)-methyltransferase (EC 2.1.1.37), encoded by mbh:MMB_0688 or cjt:EG359_14410 or pey:EE896_21945.
- S-Adenosyl-homocysteine + H2O <=> Homocysteine + Adenosine in the cytosol. ADENOSYLHOMOCYSTEINASE-RXN (EC 3.3.1.1), encoded by lwl:FHG68_20005.
- H2O + S-Adenosyl-homocysteine <=> S-Ribosylhomocysteine + Adenine in the cytosol. S-Adenosyl-L-homocysteine homocysteinylribohydrolase (EC 3.2.2.9), encoded by rce:RC1_0642 or toc:Toce_1656 or hfr:G5S34_23175 or maes:Ga0123461_2299.
- 5-Methylthioadenosine + H2O <=> 5-Methylthio-D-ribose + Adenine in the cytosol. 5'-methylthioadenosine nucleosidase (EC 3.2.2.16, 3.2.2.9), encoded by rce:RC1_0642 or toc:Toce_1656 or hfr:G5S34_23175 or maes:Ga0123461_2299.
- methylthioribose-1-phosphate + Adenine => Phosphate + 5-Methylthioadenosine in the cytosol. S-Methyl-5'-Thioadenosine:Phosphate S-Methyl-5-Thio-Alpha-D-Ribosyl-Transferase (EC 2.4.2.28), encoded by lwl:FHG68_18950 or thef:E1B22_09150.
- Putrescine + S-Adenosylmethioninamine <=> Spermidine + H+ + 5-Methylthioadenosine in the cytosol. Putrescine Aminopropyltransferase (EC 2.5.1.16), encoded by lwl:FHG68_16610 or lmay:DPV73_19440.
- Spermine + H+ + 5-Methylthioadenosine <=> Spermidine + S-Adenosylmethioninamine in the cytosol. S-Adenosylmethioninamine:Spermidine 3-Aminopropyltransferase (EC 2.5.1.16, 2.5.1.22), encoded by lwl:FHG68_16610 or lmay:DPV73_19440.
- S-Adenosyl-L-methionine + H+ => CO2 + S-Adenosylmethioninamine in the cytosol. Adenosylmethionine Decarboxylase (EC 4.1.1.50), encoded by lwl:FHG68_20635 or dto:TOL2_C19140.
- H2O + L-Methionine => MTTL + NH3 + 2-Oxobutyrate in the cytosol. L-Methionine methanethiol-lyase (deaminating) (EC 4.4.1.11), encoded by cbi:CLJ_B0032.
- Succinyl-CoA + L-Homoserine => CoA + O-Succinyl-L-homoserine in the cytosol. Homoserine O-Succinyltransferase (EC 2.3.1.46), encoded by lbj:LBJ_1944 or pbas:SMSP2_01647.
- O-Succinyl-L-homoserine + H2O => Succinate + NH3 + H+ + 2-Oxobutyrate in the cytosol. METBALT-RXN (EC 2.5.1.48, 4.3.1.-), encoded by lwl:FHG68_00480.
- Acetyl-CoA + L-Homoserine => CoA + O-Acetyl-L-homoserine in the cytosol. Acetyl-CoA:L-homoserine O-acetyltransferase (EC 2.3.1.31), encoded by lbj:LBJ_1944 or pbas:SMSP2_01647.
- methylthioribose-1-phosphate <=> methylthioribulose-1-phosphate in the cytosol. 5-Methylthio-5-deoxy-D-ribose-1-phosphate ketol-isomerase (EC 5.3.1.23), encoded by lwl:FHG68_06080.
- methylthioribulose-1-phosphate => 2,3-diketo5-methylthio-1-phosphopentane + H2O in the cytosol. S-Methyl-5-thio-D-ribulose-1-phosphate hydro-lyase (EC 4.2.1.109), encoded by lwl:FHG68_20575.
- H2O + 2,3-diketo5-methylthio-1-phosphopentane => Phosphate + 1,2-dihydroxy-3-keto-5-methylthiopentene in the cytosol. 5-(Methylthio)-2,3-Dioxopentyl-Phosphate Phosphohydrolase (Isomerizing) (EC 3.1.3.77), encoded by lwl:FHG68_14020.
- 1,2-dihydroxy-3-keto-5-methylthiopentene + O2 => Formate + 2 H+ + 4-methylthio 2-oxobutyrate in the cytosol. 1,2-Dihydroxy-5-(Methylthio)Pent-1-En-3-One:Oxygen Oxidoreductase (EC 1.13.11.54), encoded by lwl:FHG68_20580.
- Mercaptopyruvate + Sulfite <=> Pyruvate + H2S2O3 in the cytosol. 3-Mercaptopyruvate:cyanide sulfurtransferase (EC 2.8.1.2), encoded by lwl:FHG68_05875.

Genes: lwl:FHG68_00265, lic:LIC_12184, lwl:FHG68_20005, rce:RC1_0642, toc:Toce_1656, hfr:G5S34_23175, maes:Ga0123461_2299, lwl:FHG68_00480, atw:C0099_05020, lwl:FHG68_18950, thef:E1B22_09150, pls:VT03_00610, lwl:FHG68_20015, lmay:DPV73_13490, lwl:FHG68_08845, lwl:FHG68_08115, lwl:FHG68_12670, lic:LIC_11354, mbh:MMB_0688, cjt:EG359_14410, pey:EE896_21945, lbj:LBJ_1944, pbas:SMSP2_01647, lwl:FHG68_06080, lmay:DPV73_13685, lwl:FHG68_16610, lmay:DPV73_19440, lwl:FHG68_05875, cbi:CLJ_B0032, kst:KSMBR1_2855, pab:PAB1523, lmay:DPV73_13640, lwl:FHG68_20575, lwl:FHG68_20635, dto:TOL2_C19140, lwl:FHG68_20580, lwl:FHG68_14020

Subsystem: Cysteine and methionine metabolism